Carbon fixation pathways in prokaryotes in Bacillus thuringiensis serovar chinensis CT-43
Subsystem of Path2Models BMID000000141031, a genome-scale metabolic model of Bacillus thuringiensis serovar chinensis CT-43. It holds 26 reactions and 55 genes.
The model assigns no subsystems; reactions are grouped by the KEGG pathway of their KEGG reaction, so a group may be only a fragment of its pathway. Arrows are two-way because the pipeline did not curate directions.

1. Succinate:CoA ligase (ADP-forming) (MNXR4958_i), EC 6.2.1.4, 6.2.1.5
   ADP + phosphate + succinyl-CoA(5-) ⇌ CoA + succinate(2-) + ATP  (intracellular)
   Genes: CT43_CH3835 or CT43_CH3836

2. Succinate:(acceptor) oxidoreductase (MNXR55430_i), EC 1.3.5.1, 1.3.99.1
   H(+) + succinate(2-) + FAD ⇌ H(+) + FADH2 + fumarate(2-)  (intracellular)
   Genes: CT43_CH4535 or CT43_CH4536 or CT43_CH4537

3. (S)-malate hydro-lyase (fumarate-forming) (MNXR2338_i), EC 4.2.1.2
   H2O + fumarate(2-) ⇌ (S)-malate  (intracellular)
   Genes: CT43_CH0410 or CT43_CH1645

4. (S)-malate:NAD+ oxidoreductase (MNXR3464_i), EC 1.1.1.299, 1.1.1.37, 1.1.1.38
   H(+) + NADH(2-) + oxaloacetate ⇌ NAD(+) + (S)-malate  (intracellular)
   Genes: CT43_CH4612

5. succinyl-CoA:malate CoA-transferase (MNXR14596_i), EC 2.8.3.-
   succinyl-CoA(5-) + (S)-malate ⇌ (S)-malyl-CoA + succinate(2-)  (intracellular)
   Genes: CT43_CH3835 or CT43_CH3836

6. (S)-3-Hydroxybutanoyl-CoA:NAD+ oxidoreductase (MNXR2899_i), EC 1.1.1.157, 1.1.1.211, 1.1.1.35
   H(+) + NADH(2-) + acetoacetyl-CoA(4-) ⇌ (S)-3-hydroxybutanoyl-CoA(4-) + NAD(+)  (intracellular)
   Genes: CT43_CH5067 or CT43_CH5383

7. (S)-3-Hydroxybutanoyl-CoA hydro-lyase (MNXR1863_i), EC 4.2.1.-, 4.2.1.116, 4.2.1.17, 4.2.1.55
   H2O + crotonoyl-CoA(4-) ⇌ (S)-3-hydroxybutanoyl-CoA(4-)  (intracellular)
   Genes: CT43_CH4543

8. isocitrate hydro-lyase (cis-aconitate-forming) (MNXR30609_i), EC 4.2.1.3
   H2O + cis-aconitate(3-) ⇌ isocitrate(3-)  (intracellular)
   Genes: CT43_CH3562

9. Isocitrate:NADP+ oxidoreductase (decarboxylating) (MNXR31729_i), EC 1.1.1.42
   CO(2) + 2-oxoglutarate + NADPH ⇌ NADP(+) + isocitrate(3-)  (intracellular)
   Genes: CT43_CH4613

10. 3-oxopropanoate:NADP+ oxidoreductase (CoA-malonylating) (MNXR8994_i), EC 1.2.1.-, 1.2.1.18, 1.2.1.75
   H(+) + malonyl-CoA(5-) + NADPH ⇌ CoA + 3-oxopropanoate + NADP(+)  (intracellular)
   Genes: CT43_CH2253

11. 5,10-methylenetetrahydrofolate:NADP+ oxidoreductase (MNXR3642_i), EC 1.5.1.5
   (6R)-5,10-methylenetetrahydrofolate + NADP(+) ⇌ (6R)-5,10-methenyltetrahydrofolate + NADPH  (intracellular)
   Genes: CT43_CH4195

12. 5,10-Methenyltetrahydrofolate 5-hydrolase (decyclizing) (MNXR3641_i), EC 3.5.4.9, 6.3.4.3
   H2O + (6R)-5,10-methenyltetrahydrofolate ⇌ H(+) + 10-formyltetrahydrofolate(2-)  (intracellular)
   Genes: CT43_CH4195

13. Formate:tetrahydrofolate ligase (ADP-forming) (MNXR2319_i), EC 3.5.4.9, 6.3.4.3
   ATP + formate + (6S)-5,6,7,8-tetrahydrofolate ⇌ 10-formyltetrahydrofolate(2-) + ADP + phosphate  (intracellular)
   Genes: CT43_CH2051 or CT43_CH0273 or CT43_CH0274

14. formate:NADP+ oxidoreductase (MNXR6148_i), EC 1.2.1.2, 1.2.1.43
   formate + NADP(+) ⇌ CO(2) + NADPH  (intracellular)
   Genes: CT43_CH0512 or CT43_CH3517

15. 2-oxoglutarate:ferredoxin oxidoreductase (decarboxylating) (MNXR3972_i), EC 1.2.7.3
   2 H(+) + CO(2) + 2 reduced ferredoxin + succinyl-CoA(5-) ⇌ CoA + 2 oxidized ferredoxin + 2-oxoglutarate  (intracellular)
   Genes: CT43_CH3716 or CT43_CH3717 or CT43_CH1191 or CT43_CH1192 or CT43_CH2763 or CT43_CH3975 or CT43_CH4176

16. pyruvate:ferredoxin 2-oxidoreductase (CoA-acetylating) (MNXR56605_i), EC 1.2.7.-, 1.2.7.1
   H(+) + CO(2) + reduced ferredoxin + acetyl-CoA(4-) ⇌ CoA + oxidized ferredoxin + pyruvate  (intracellular)
   Genes: CT43_CH0432 or CT43_CH2763 or CT43_CH2764 or CT43_CH2765 or CT43_CH2766 or CT43_CH3975 or CT43_CH3976 or CT43_CH3977 or CT43_CH3978 or CT43_CH4176

17. Pyruvate:carbon-dioxide ligase (ADP-forming) (MNXR4112_i), EC 6.4.1.1
   pyruvate + ATP + bicarbonate ⇌ H(+) + oxaloacetate + ADP + phosphate  (intracellular)
   Genes: CT43_CH3953

18. acetyl-CoA:oxaloacetate C-acetyltransferase [(pro-S)-carboxymethyl-forming, ADP-phosphorylating] (MNXR389_i), EC 2.3.3.8, 4.1.3.6
   CoA + citrate + ATP ⇌ acetyl-CoA(4-) + oxaloacetate + ADP + phosphate  (intracellular)
   Genes: CT43_CH2248 or CT43_CH4614

19. Acetate:CoA ligase (AMP-forming) (MNXR453_i), EC 6.2.1.1
   diphosphate(3-) + AMP + acetyl-CoA(4-) ⇌ CoA + acetate + ATP  (intracellular)
   Genes: CT43_CH2473 or CT43_CH4667 or CT43_CH4685

20. ATP:acetate phosphotransferase (MNXR390_i), EC 2.7.2.1, 2.7.2.15
   acetyl phosphate(2-) + ADP ⇌ acetate + ATP  (intracellular)
   Genes: CT43_CH4659

21. Acetyl-CoA:acetyl-CoA C-acetyltransferase (MNXR341_i), EC 2.3.1.16, 2.3.1.9
   CoA + acetoacetyl-CoA(4-) ⇌ 2 acetyl-CoA(4-)  (intracellular)
   Genes: CT43_CH3573 or CT43_CH4029 or CT43_CH5384

22. acetyl-CoA:phosphate acetyltransferase (MNXR4502_i), EC 2.3.1.8
   CoA + acetyl phosphate(2-) ⇌ acetyl-CoA(4-) + phosphate  (intracellular)
   Genes: CT43_CH5427

23. Acetyl-CoA:carbon-dioxide ligase (ADP-forming) (MNXR358_i), EC 6.4.1.2
   H(+) + malonyl-CoA(5-) + ADP + phosphate ⇌ acetyl-CoA(4-) + ATP + bicarbonate  (intracellular)
   Genes: CT43_CH2468 or CT43_CH2469 or CT43_CH2983 or CT43_CH4198 or CT43_CH4199 or CT43_CH4620 or CT43_CH4621

24. phosphate:oxaloacetate carboxy-lyase (adding phosphate;phosphoenolpyruvate-forming) (MNXR4381_i), EC 4.1.1.31
   H(+) + oxaloacetate + phosphate ⇌ CO(2) + H2O + phosphoenolpyruvate  (intracellular)
   Genes: CT43_CH4788

25. ATP:pyruvate,water phosphotransferase (MNXR4414_i), EC 2.7.9.2
   H2O + pyruvate + ATP ⇌ 2 H(+) + AMP + phosphoenolpyruvate + phosphate  (intracellular)
   Genes: CT43_CH3247 or CT43_CH4618

26. citrate hydro-lyase (cis-aconitate-forming) (MNXR443_i), EC 4.2.1.3, 4.2.1.4
   H2O + cis-aconitate(3-) ⇌ citrate  (intracellular)
   Genes: CT43_CH3562